# Phospholipid Biosynthesis CL(16:0/10:0(3-OH)/16:0/10:0(3-OH)) (SMP0122155, PW123463)

Organism: Pseudomonas aeruginosa
Category: Metabolic
Propagated by homology from PW001949

## Summary
Phospholipids are membrane components in P. aeruginosa. All phospholipids contain sn-glycerol-3-phosphate esterified with fatty acids at the sn-1 and sn-2 positions. The reaction starts from a glycerone phosphate (dihydroxyacetone phosphate) produced in glycolysis. The glycerone phosphate is transformed into an sn-glycerol 3-phosphate (glycerol 3 phosphate) by NADPH-driven glycerol-3-phosphate dehydrogenase. sn-Glycerol 3-phosphate is transformed to a 1-acyl-sn-glycerol 3-phosphate (lysophosphatidic acid). This can be achieved by an sn-glycerol-3-phosphate acyltransferase that interacts either with a long-chain acyl-CoA or with an acyl-[acp]. The 1-acyl-sn-glycerol 3-phosphate is transformed into a 1,2-diacyl-sn-glycerol 3-phosphate (phosphatidic acid) through a 1-acylglycerol-3-phosphate O-acyltransferase. This compound is then converted into a CPD-diacylglycerol through a CTP phosphatidate cytididyltransferase. CPD-diacylglycerol can be transformed either into an L-1-phosphatidylserine or an L-1-phosphatidylglycerol-phosphate through a phosphatidylserine synthase or a phosphatidylglycerophosphate synthase, respectively. The L-1-phosphatidylserine transforms into L-1-phosphatidylethanolamine through a phosphatidylserine decarboxylase. On the other hand, L-1-phosphatidylglycerol-phosphate gets transformed into an L-1-phosphatidyl-glycerol through a phosphatidylglycerophosphatase. These 2 products combine to produce a cardiolipin and an ethanolamine. The L-1 phosphatidyl-glycerol can also interact with cardiolipin synthase resulting in a glycerol and a cardiolipin.

## Reactions and transport
1. Dihydroxyacetone phosphate + Hydrogen Ion + NADPH => NADP + Glycerol 3-phosphate; catalyst: glycerol-3-phosphate dehydrogenase (aerobic); EC 1.1.1.94
2. acyl-[acp] + Glycerol 3-phosphate => a holo-[acyl-carrier protein] + LPA(16:0/0:0); catalyst: Glycerol-3-phosphate acyltransferase (plsB); EC 2.3.1.15
3. 3-Hydroxydecanoyl-CoA + LPA(16:0/0:0) => Coenzyme A + PA(16:0/10:0(3-OH))
4. Cytidine triphosphate + Hydrogen Ion + PA(16:0/10:0(3-OH)) => CDP-DG(16:0/10:0(3-OH)) + Pyrophosphate
5. CDP-DG(16:0/10:0(3-OH)) + Glycerol 3-phosphate => Cytidine monophosphate + PGP(16:0/10:0(3-OH)) + Hydrogen Ion; EC 2.7.8.5
6. Water + PGP(16:0/10:0(3-OH)) => PG(16:0/10:0(3-OH)) + Phosphate; catalyst: phosphatidylglycerophosphatase
7. 2 PG(16:0/10:0(3-OH)) => Glycerol + CL(16:0/10:0(3-OH)/16:0/10:0(3-OH)); catalyst: cardiolipin synthase (clsA)
8. CDP-DG(16:0/10:0(3-OH)) + L-Serine => Cytidine monophosphate + Hydrogen Ion + PS(16:0/10:0(3-OH))
9. Hydrogen Ion + PS(16:0/10:0(3-OH)) => Carbon dioxide + PE(16:0/10:0(3-OH)); catalyst: Phosphatidylserine decarboxylase proenzyme (psd)
10. PG(16:0/10:0(3-OH)) + PE(16:0/10:0(3-OH)) => Ethanolamine + CL(16:0/10:0(3-OH)/16:0/10:0(3-OH))
11. LPA(16:0/0:0) + acyl-[acp] => a holo-[acyl-carrier protein] + PA(16:0/10:0(3-OH)); EC 2.3.1.51
12. Palmityl-CoA + Glycerol 3-phosphate => Coenzyme A + LPA(16:0/0:0); catalyst: Glycerol-3-phosphate acyltransferase (plsB)

## Linked pathways
Glycolysis and Pyruvate Dehydrogenase (SMP0000807) via Dihydroxyacetone phosphate

## Proteins
Cardiolipin synthase A (clsA, B7V5T6); acyl-[acp]; Phosphatidylserine decarboxylase proenzyme (psd, A6VD70); Glycerol-3-phosphate acyltransferase (plsB, B7V2U0)

## Metabolites
3-Hydroxydecanoyl-CoA; CDP-DG(16:0/10:0(3-OH)); CL(16:0/10:0(3-OH)/16:0/10:0(3-OH)); Carbon dioxide; Coenzyme A; Cytidine monophosphate; Cytidine triphosphate; Dihydroxyacetone phosphate; Ethanolamine; Glycerol; Glycerol 3-phosphate; Hydrogen Ion; L-Serine; LPA(16:0/0:0); NADP; NADPH; PA(16:0/10:0(3-OH)); PE(16:0/10:0(3-OH)); PG(16:0/10:0(3-OH)); PGP(16:0/10:0(3-OH)); PS(16:0/10:0(3-OH)); Palmityl-CoA; Phosphate; Pyrophosphate; Water; a holo-[acyl-carrier protein]